AGORA2 Pseudomonas aeruginosa PGPR2: Vitamin B2 metabolism
Organism: Pseudomonas aeruginosa PGPR2
13 reactions and 12 genes.
Reactions are grouped by the subsystem they have in other AGORA2 strains.

1. 3,4-Dihydroxy-2-butanone-4-phosphate synthase (DB4PS), EC 4.1.99.12
   D-ribulose 5-phosphate(2-) => 3,4-dihydroxy-2-butanone 4-phosphate + Formate + proton  (cytoplasm)
   Genes: 1328315.3.899_6.peg

2. riboflavin synthase (RBFSa), EC 2.5.1.9
   4-(1-D-Ribitylamino)-5-aminouracil + 3,4-dihydroxy-2-butanone 4-phosphate => 6,7-Dimethyl-8-(1-D-ribityl)lumazine + 2 Water + hydrogenphosphate  (cytoplasm)
   Genes: 1328315.3.900_8.peg

3. riboflavin synthase (RBFSb), EC 2.5.1.9
   2 6,7-Dimethyl-8-(1-D-ribityl)lumazine => 4-(1-D-Ribitylamino)-5-aminouracil + Riboflavin  (cytoplasm)
   Genes: 1328315.3.898_10.peg

4. Riboflavin Kinase (RBFK), EC 2.7.1.26
   ATP + Riboflavin => ADP + FMN + proton  (cytoplasm)
   Genes: 1328315.3.5207_17_19.peg

5. FMN Adenylyltransferase (FMNAT), EC 2.7.7.2
   ATP + FMN + proton => Flavin adenine dinucleotide oxidized + Diphosphate  (cytoplasm)
   Genes: 1328315.3.5207_17_19.peg

6. FMN reductase (FMNRx), EC 1.5.1.29
   FMN + proton + Nicotinamide adenine dinucleotide - reduced => Reduced FMN + Nicotinamide adenine dinucleotide  (cytoplasm)
   Genes: PGPR2_15790 or PGPR2_09335

7. diaminohydroxyphosphoribosylaminopryrimidine deaminase (25drapp) (DHPPDA2), EC 3.5.4.26
   2,5-Diamino-6-(ribosylamino)-4-(3H)-pyrimidinone 5-phosphate + Water + proton => 5-Amino-6-(5-phosphoribosylamino)uracil + Ammonium  (cytoplasm)
   Genes: 1328315.3.897_2_5.peg

8. 5-amino-6-(5-phosphoribosylamino)uracil reductase (APRAUR), EC 1.1.1.193
   5-Amino-6-(5-phosphoribosylamino)uracil + proton + Nicotinamide adenine dinucleotide phosphate - reduced => 5-Amino-6-(5-phosphoribitylamino)uracil + Nicotinamide adenine dinucleotide phosphate  (cytoplasm)
   Genes: 1328315.3.897_2_5.peg

9. pyrimidine phosphatase (PMDPHT), EC 3.1.3.-
   5-Amino-6-(5-phosphoribitylamino)uracil + Water => 4-(1-D-Ribitylamino)-5-aminouracil + hydrogenphosphate  (cytoplasm)

10. Ferroxidase (FERO), EC 1.16.3.1
   4 Fe2+ + 4 proton + O2 => 4 Fe3+ + 2 Water  (cytoplasm)
   Genes: PGPR2_23030

11. GTP cyclohydrolase II (GTPCII), EC 3.5.4.25
   GTP + 3 Water => 2,5-Diamino-6-hydroxy-4-(5-phosphoribosylamino)-pyrimidine + Formate + 2 proton + Diphosphate  (cytoplasm)
   Genes: 1328315.3."899_6.peg or 1328315.3.906".peg

12. diaminohydroxyphosphoribosylaminopyrimidine deaminase (DHPPDA), EC 3.5.4.26
   2,5-Diamino-6-hydroxy-4-(5-phosphoribosylamino)-pyrimidine + Water + proton => 5-Amino-6-(5-phosphoribosylamino)uracil + Ammonium  (cytoplasm)
   Genes: PGPR2_06395 and PGPR2_06395

13. GTP diphosphokinase (GTPDPK), EC 2.7.6.5
   ATP + GTP => AMP + Guanosine 3-diphosphate 5-triphosphate + proton  (cytoplasm)
   Genes: PGPR2_30550

Genes: 1328315.3.897_2_5.peg, 1328315.3.899_6.peg, PGPR2_06395, PGPR2_23030, 1328315.3.5207_17_19.peg, PGPR2_15790, PGPR2_09335, 1328315.3."899_6.peg, 1328315.3.906".peg, PGPR2_30550, 1328315.3.900_8.peg, 1328315.3.898_10.peg